Path2Models BMID000000141937: Glyoxylate and dicarboxylate metabolism
Organism: Campylobacter curvus (strain 525.92)
21 reactions and 27 genes.
The model assigns no subsystems; reactions are grouped by the KEGG pathway of their KEGG reaction, so a group may be only a fragment of its pathway. Arrows are two-way because the pipeline did not curate directions.

- H2O + cis-aconitate(3-) <-> isocitrate(3-) in the intracellular. isocitrate hydro-lyase (cis-aconitate-forming) (EC 4.2.1.3), encoded by CCV52592_1414.
- H2O + cis-aconitate(3-) <-> citrate in the intracellular. citrate hydro-lyase (cis-aconitate-forming) (EC 4.2.1.3, 4.2.1.4), encoded by CCV52592_1414 or MetaCyc_GJ9P_898_MONOMER.
- H2O + acetyl-CoA(4-) + oxaloacetate <-> H(+) + CoA + citrate in the intracellular. acetyl-CoA:oxaloacetate C-acetyltransferase (thioester-hydrolysing) (EC 2.3.3.1, 2.3.3.3, 4.1.3.7), encoded by CCV52592_0576 or MetaCyc_GJ9P_1836_MONOMER.
- H(+) + L-glutamine zwitterion + ADP + phosphate <-> NH4(+) + ATP + L-glutamate in the intracellular. L-Glutamate:ammonia ligase (ADP-forming) (EC 6.3.1.2), encoded by CCV52592_0276 or MetaCyc_GJ9P_1373_MONOMER.
- glycine + (6S)-5,6,7,8-tetrahydrofolate + NAD(+) <-> NADH(2-) + CO(2) + NH4(+) + (6R)-5,10-methylenetetrahydrofolate in the intracellular. glycine synthase (EC 1.4.4.2, 1.8.1.4, 2.1.2.10), encoded by MetaCyc_GJ9P_1401_MONOMER.
- formate + NAD(+) <-> NADH(2-) + CO(2) in the intracellular. Formate:NAD+ oxidoreductase (EC 1.2.1.2), encoded by CCV52592_0533 or CCV52592_0534 or CCV52592_1778 or MetaCyc_GJ9P_355_MONOMER or MetaCyc_GJ9P_1757_MONOMER or MetaCyc_GJ9P_1795_MONOMER.
- H(+) + CO(2) + ferrocytochrome b1 <-> formate + ferricytochrome b1 in the intracellular. Formate:ferricytochrome-b1 oxidoreductase (EC 1.2.2.1), encoded by MetaCyc_GJ9P_1757_MONOMER or MetaCyc_GJ9P_1795_MONOMER.
- H2O + 10-formyltetrahydrofolate(2-) <-> H(+) + formate + (6S)-5,6,7,8-tetrahydrofolate in the intracellular. 10-Formyltetrahydrofolate amidohydrolase (EC 3.5.1.10), encoded by CCV52592_1370 or MetaCyc_GJ9P_848_MONOMER.
- (6R)-5,10-methylenetetrahydrofolate + H2O + glycine <-> L-serine + (6S)-5,6,7,8-tetrahydrofolate in the intracellular. 5,10-Methylenetetrahydrofolate:glycine hydroxymethyltransferase (EC 2.1.2.1), encoded by CCV52592_1350 or MetaCyc_GJ9P_530_MONOMER.
- L-serine + glyoxylate <-> glycine + 3-hydroxypyruvate in the intracellular. L-Serine:glyoxylate aminotransferase (EC 2.6.1.45), encoded by CCV52592_1350.
- H(+) + NADH(2-) + 3-hydroxypyruvate <-> D-glycerate + NAD(+) in the intracellular. D-Glycerate:NAD+ 2-oxidoreductase (EC 1.1.1.26, 1.1.1.29, 1.1.1.79, 1.1.1.81), encoded by CCV52592_1540 or MetaCyc_GJ9P_190_MONOMER.
- H(+) + 3-phospho-D-glycerate + ADP <-> D-glycerate + ATP in the intracellular. ATP:(R)-glycerate 3-phosphotransferase (EC 2.7.1.31), encoded by CCV52592_0612 or MetaCyc_GJ9P_1872_MONOMER.
- H(+) + 3-hydroxypyruvate + NADPH <-> D-glycerate + NADP(+) in the intracellular. D-Glycerate:NADP+ 2-oxidoreductase (EC 1.1.1.79, 1.1.1.81, 1.1.1.92), encoded by CCV52592_1540.
- H(+) + NADPH + glyoxylate <-> glycolate + NADP(+) in the intracellular. glycolate:NADP+ oxidoreductase (EC 1.1.1.26, 1.1.1.79), encoded by CCV52592_1540.
- H2O + 2-phosphonatoglycolate(3-) <-> glycolate + phosphate in the intracellular. 2-Phosphoglycolate phosphohydrolase (EC 3.1.3.18), encoded by CCV52592_0760 or CCV52592_0914.
- H(+) + NADH(2-) + glyoxylate <-> glycolate + NAD(+) in the intracellular. Glycolate:NAD+ oxidoreductase (EC 1.1.1.26, 1.1.1.29, 1.1.1.79), encoded by CCV52592_1540.
- hydrogen peroxide + glyoxylate <-> glycolate + dioxygen in the intracellular. Glycolate:oxygen 2-oxidoreductase (EC 1.1.3.-, 1.1.3.15), encoded by CCV52592_1540.
- AH2 + glyoxylate <-> glycolate + an oxidized electron acceptor in the intracellular. glycolate:acceptor 2-oxidoreductase (EC 1.1.99.14), encoded by CCV52592_1540.
- 2 H2O + dioxygen <-> 2 hydrogen peroxide in the intracellular. hydrogen-peroxide:hydrogen-peroxide oxidoreductase (EC 1.11.1.21, 1.11.1.6), no gene assigned.
- H(+) + NADH(2-) + oxaloacetate <-> NAD(+) + (S)-malate in the intracellular. (S)-malate:NAD+ oxidoreductase (EC 1.1.1.299, 1.1.1.37, 1.1.1.38), encoded by CCV52592_1883.
- H2O + oxaloacetate <-> L-tartrate in the intracellular. (R,R)-tartrate hydro-lyase (oxaloacetate-forming) (EC 4.2.1.32, 4.2.1.81), encoded by CCV52592_1715 or CCV52592_1716 or MetaCyc_GJ9P_1679_MONOMER.